Steroid biosynthesis in Yarrowia lipolytica CLIB122
Subsystem of blankName (SysBioChalmers/Yarrowia_Multifactor), a genome-scale metabolic model of Yarrowia lipolytica CLIB122. It holds 41 reactions and 18 genes.

1. acyl-CoA:sterol acyltransferase (oleoyl-CoA:episterol), ER membrane (126)
   oleoyl-CoA + episterol <=> coenzyme A + episteryl oleate  (endoplasmic reticulum membrane)
   Genes: YALI0F06578g

2. acyl-CoA:sterol acyltransferase (oleoyl-CoA:ergosterol), ER membrane (127)
   oleoyl-CoA + ergosterol <=> coenzyme A + ergosteryl oleate  (endoplasmic reticulum membrane)
   Genes: YALI0F06578g

3. acyl-CoA:sterol acyltransferase (oleoyl-CoA:fecosterol), ER membrane (128)
   oleoyl-CoA + fecosterol <=> coenzyme A + fecosteryl oleate  (endoplasmic reticulum membrane)
   Genes: YALI0F06578g

4. acyl-CoA:sterol acyltransferase (oleoyl-CoA:lanosterol), ER membrane (129)
   oleoyl-CoA + lanosterol <=> coenzyme A + lanosteryl oleate  (endoplasmic reticulum membrane)
   Genes: YALI0F06578g

5. acyl-CoA:sterol acyltransferase (oleoyl-CoA:zymosterol), ER membrane (130)
   oleoyl-CoA + zymosterol <=> coenzyme A + zymosteryl oleate  (endoplasmic reticulum membrane)
   Genes: YALI0F06578g

6. acyl-CoA:sterol acyltransferase (palmitoleoyl-CoA:episterol), ER membrane (131)
   episterol + palmitoleoyl-CoA <=> coenzyme A + episteryl palmitoleate  (endoplasmic reticulum membrane)
   Genes: YALI0F06578g

7. acyl-CoA:sterol acyltransferase (palmitoleoyl-CoA:ergosterol), ER membrane (132)
   ergosterol + palmitoleoyl-CoA <=> coenzyme A + ergosteryl palmitoleate  (endoplasmic reticulum membrane)
   Genes: YALI0F06578g

8. acyl-CoA:sterol acyltransferase (palmitoleoyl-CoA:fecosterol), ER membrane (133)
   fecosterol + palmitoleoyl-CoA <=> coenzyme A + fecosteryl palmitoleate  (endoplasmic reticulum membrane)
   Genes: YALI0F06578g

9. acyl-CoA:sterol acyltransferase (palmitoleoyl-CoA:lanosterol), ER membrane (134)
   lanosterol + palmitoleoyl-CoA <=> coenzyme A + lanosteryl palmitoleate  (endoplasmic reticulum membrane)
   Genes: YALI0F06578g

10. acyl-CoA:sterol acyltransferase (palmitoleoyl-CoA:zymosterol), ER membrane (135)
   zymosterol + palmitoleoyl-CoA <=> coenzyme A + zymosteryl palmitoleate  (endoplasmic reticulum membrane)
   Genes: YALI0F06578g

11. C-s24 sterol reductase (244)
   H+_p+1 + NADPH + ergosta-5,7,22,24(28)-tetraen-3beta-ol => NADP(+) + ergosterol  (endoplasmic reticulum)
   Genes: YALI0D19206g

12. lanosterol synthase (698)
   (S)-2,3-epoxysqualene => lanosterol  (cytoplasm)
   Genes: YALI0F04378g

13. cytochrome P450 lanosterol 14-alpha-demethylase (NADP) (317)
   2 H+_p+1 + 3 NADPH + 3 oxygen + lanosterol => 4 H2O + formate + 3 NADP(+) + 4,4-dimethyl-5alpha-cholesta-8,14,24-trien-3beta-ol  (cytoplasm)
   Genes: YALI0D04422g and YALI0B05126g

14. C-14 sterol reductase (231)
   H+_p+1 + NADPH + 4,4-dimethyl-5alpha-cholesta-8,14,24-trien-3beta-ol => NADP(+) + 14-demethyllanosterol  (cytoplasm)
   Genes: YALI0B23298g

15. C-4 sterol methyl oxidase (4,4-dimethylzymosterol) (241)
   3 H+_p+1 + 3 NADPH + 3 oxygen + 14-demethyllanosterol => 4 H2O + 3 NADP(+) + 4beta-methylzymosterol-4alpha-carboxylic acid  (cytoplasm)
   Genes: YALI0F11297g

16. C-3 sterol dehydrogenase (4-methylzymosterol) (235)
   NADP(+) + 4beta-methylzymosterol-4alpha-carboxylic acid => H+_p+1 + NADPH + carbon dioxide + 3-dehydro-4-methylzymosterol  (cytoplasm)
   Genes: YALI0C22165g

17. C-22 sterol desaturase (NADP) (233)
   H+_p+1 + NADPH + oxygen + ergosta-5,7,24(28)-trien-3beta-ol => 2 H2O + NADP(+) + ergosta-5,7,22,24(28)-tetraen-3beta-ol  (cytoplasm)
   Genes: YALI0A18062g

18. C-3 sterol dehydrogenase (234)
   NADP(+) + zymosterol intermediate 1c => H+_p+1 + NADPH + carbon dioxide + zymosterol intermediate 2  (cytoplasm)
   Genes: YALI0C22165g

19. C-3 sterol keto reductase (4-methylzymosterol) (236)
   H+_p+1 + NADPH + 3-dehydro-4-methylzymosterol => NADP(+) + 4alpha-methylzymosterol  (cytoplasm)
   Genes: YALI0B17644g

20. C-4 methyl sterol oxidase (238)
   H+_p+1 + NADPH + oxygen + 4alpha-methylzymosterol => H2O + NADP(+) + zymosterol intermediate 1a  (cytoplasm)
   Genes: YALI0F11297g

21. C-4 methyl sterol oxidase (239)
   H+_p+1 + NADPH + oxygen + zymosterol intermediate 1a => 2 H2O + NADP(+) + zymosterol intermediate 1b  (cytoplasm)
   Genes: YALI0F11297g

22. C-4 methyl sterol oxidase (240)
   H+_p+1 + NADPH + oxygen + zymosterol intermediate 1b => H2O + NADP(+) + zymosterol intermediate 1c  (cytoplasm)
   Genes: YALI0F11297g

23. C-3 sterol keto reductase (zymosterol) (237)
   H+_p+1 + NADPH + zymosterol intermediate 2 => NADP(+) + zymosterol  (cytoplasm)
   Genes: YALI0B17644g

24. S-adenosyl-methionine delta-24-sterol-c-methyltransferase (986)
   S-adenosyl-L-methionine + zymosterol => H+_p+1 + S-adenosyl-L-homocysteine + fecosterol  (cytoplasm)
   Genes: YALI0F08701g

25. C-5 sterol desaturase (242)
   H+_p+1 + NADPH + oxygen + episterol => 2 H2O + NADP(+) + ergosta-5,7,24(28)-trien-3beta-ol  (cytoplasm)
   Genes: YALI0D20878g

26. squalene synthase (1012)
   H+_p+1 + NADPH + 2 farnesyl diphosphate => NADP(+) + 2 diphosphate + squalene  (cytoplasm)
   Genes: YALI0A10076g

27. C-8 sterol isomerase (243)
   fecosterol => episterol  (cytoplasm)
   Genes: YALI0B17204g or YALI0E32065g

28. squalene epoxidase (NAD) (1010)
   H+_p+1 + oxygen + NADH + squalene => H2O + (S)-2,3-epoxysqualene + NAD  (endoplasmic reticulum)
   Genes: YALI0E15730g Closed in the default model.

29. squalene epoxidase (NADP) (1011)
   H+_p+1 + NADPH + oxygen + squalene => NADP(+) + H2O + (S)-2,3-epoxysqualene  (endoplasmic reticulum)
   Genes: YALI0E15730g

30. ergosteryl ester hydrolase (16:1), lipid particle (3252)
   ergosteryl palmitoleate + H2O => ergosterol + H+_p+1 + palmitoleate  (lipid particle)
   Genes: YALI0E32035g or YALI0E00528g

31. ergosteryl ester hydrolase (18:1), lipid particle (3253)
   H2O + ergosteryl oleate => ergosterol + H+_p+1 + oleate  (lipid particle)
   Genes: YALI0E32035g or YALI0E00528g

32. episteryl ester hydrolase (16:1), lipid particle (3254)
   H2O + episteryl palmitoleate => H+_p+1 + palmitoleate + episterol  (lipid particle)
   Genes: YALI0E00528g

33. episteryl ester hydrolase (18:1), lipid particle (3255)
   H2O + episteryl oleate => H+_p+1 + oleate + episterol  (lipid particle)
   Genes: YALI0E00528g

34. fecosteryl ester hydrolase (16:1), lipid particle (3256)
   H2O + fecosteryl palmitoleate => H+_p+1 + palmitoleate + fecosterol  (lipid particle)
   Genes: YALI0E00528g

35. fecosteryl ester hydrolase (18:1), lipid particle (3257)
   H2O + fecosteryl oleate => H+_p+1 + oleate + fecosterol  (lipid particle)
   Genes: YALI0E00528g

36. lanosteryl ester hydrolase (16:1), lipid particle (3258)
   H2O + lanosteryl palmitoleate => H+_p+1 + palmitoleate + lanosterol  (lipid particle)
   Genes: YALI0E00528g

37. lanosteryl ester hydrolase (18:1), lipid particle (3259)
   H2O + lanosteryl oleate => H+_p+1 + oleate + lanosterol  (lipid particle)
   Genes: YALI0E00528g

38. zymosteryl ester hydrolase (16:1), lipid particle (3260)
   H2O + zymosteryl palmitoleate => H+_p+1 + palmitoleate + zymosterol  (lipid particle)
   Genes: YALI0E00528g

39. zymosteryl ester hydrolase (18:1), lipid particle (3261)
   H2O + zymosteryl oleate => H+_p+1 + oleate + zymosterol  (lipid particle)
   Genes: YALI0E00528g

40. zymosteryl ester hydrolase (16:1), cell envelope (3262)
   H2O + zymosteryl palmitoleate => H+_p+1 + zymosterol + palmitoleate  (cell envelope)
   Genes: YALI0E00528g

41. zymosteryl ester hydrolase (18:1), cell envelope (3263)
   H2O + zymosteryl oleate => H+_p+1 + zymosterol + oleate  (cell envelope)
   Genes: YALI0E00528g

Genes: YALI0F06578g, YALI0B23298g, YALI0A18062g, YALI0C22165g, YALI0B17644g, YALI0F11297g, YALI0D20878g, YALI0B17204g, YALI0E32065g, YALI0D19206g, YALI0D04422g, YALI0B05126g, YALI0F04378g, YALI0F08701g, YALI0E15730g, YALI0A10076g, YALI0E32035g, YALI0E00528g